Urea cycle in Bifidobacterium animalis lactis Bl-04, ATCC SD5219
Subsystem of AGORA 1.03 Bifidobacterium animalis lactis Bl-04, ATCC SD5219, a genome-scale metabolic model of Bifidobacterium animalis lactis Bl-04, ATCC SD5219. It holds 5 reactions and 4 genes.

- Acetyl-CoA + L-glutamate(1-) -> N-acetyl-L-glutamate(2-) + CoA + H+ in the cytosol. N-acetylglutamate synthase (EC 2.3.1.1), encoded by 580050.13.peg.735 or 580050.13.peg.879.
- 2-acetamido-5-oxopentanoate + NADP+ + phosphate <-> N-acetyl-L-gamma-glutamyl phosphate(3-) + H+ + NADPH in the cytosol. N-acetyl-g-glutamyl-phosphate reductase (EC 1.2.1.38), encoded by 580050.13.peg.734.
- L-Glutamate 5-semialdehyde -> 1-Pyrroline-5-carboxylate + H2O + H+ in the cytosol. L-Glutamate 5-Semialdehyde Dehydratase (Spontaneous), no gene assigned.
- Carbamoyl phosphate + Ornithine <-> L-citrulline + H+ + phosphate in the cytosol. ornithine carbamoyltransferase (EC 2.1.3.3), encoded by 580050.13.peg.738.
- H+ + Ornithine -> CO2 + Putrescine in the cytosol. Ornithine Decarboxylase (EC 4.1.1.17), no gene assigned.

Genes: 580050.13.peg.735, 580050.13.peg.879, 580050.13.peg.734, 580050.13.peg.738